Path2Models BMID000000140847: Citrate cycle (TCA cycle)
Organism: Chlamydophila felis (strain Fe/C-56)
21 reactions and 21 genes.
The model assigns no subsystems; reactions are grouped by the KEGG pathway of their KEGG reaction, so a group may be only a fragment of its pathway. Arrows are two-way because the pipeline did not curate directions.

1. oxalosuccinate carboxy-lyase (2-oxoglutarate-forming) (MNXR5404_i), EC 1.1.1.41, 1.1.1.42, 4.1.1.-
   H(+) + oxalatosuccinate(3-) <-> CO(2) + 2-oxoglutarate  (intracellular)
   KEGG R00268

2. R00621 (MNXR59171_i), EC 1.2.4.2
   2 H(+) + 2-oxoglutarate + Thiamine diphosphate <-> CO(2) + 3-Carboxy-1-hydroxypropyl-ThPP  (intracellular)
   Genes: CF0587 or CF0081 or CF0586 or CF0789
   KEGG R00621

3. R03316 (MNXR59473_i), EC 1.2.4.2
   [Dihydrolipoyllysine-residue succinyltransferase] S-succinyldihydrolipoyllysine + Thiamine diphosphate <-> 3-Carboxy-1-hydroxypropyl-ThPP + Enzyme N6-(lipoyl)lysine  (intracellular)
   Genes: CF0587 or CF0081 or CF0586 or CF0789
   KEGG R03316

4. R03270 (MNXR59470_i), EC 1.2.4.1
   H(+) + [Dihydrolipoyllysine-residue acetyltransferase] S-acetyldihydrolipoyllysine + Thiamine diphosphate <-> 2-Hydroxyethyl-ThPP + Enzyme N6-(lipoyl)lysine  (intracellular)
   Genes: CF0529 or CF0530 or CF0081 or CF0531
   KEGG R03270

5. pyruvate:thiamin diphosphate acetaldehydetransferase (decarboxylating) (MNXR59103_i), EC 1.2.4.1, 2.2.1.6, 4.1.1.1
   H(+) + H(+) + pyruvate + Thiamine diphosphate <-> CO(2) + 2-Hydroxyethyl-ThPP  (intracellular)
   Genes: CF0529 or CF0530 or CF0081 or CF0531 or MetaCyc_GJCG_553_MONOMER or MetaCyc_GJCG_554_MONOMER
   KEGG R00014

6. GTP:oxaloacetate carboxy-lyase (adding GTP;phosphoenolpyruvate-forming) (MNXR55831_i), EC 4.1.1.32
   H(+) + oxaloacetate + GTP <-> CO(2) + GDP(2-) + phosphoenolpyruvate  (intracellular)
   Genes: CF0098 or MetaCyc_GJCG_101_MONOMER
   KEGG R00431

7. ITP:oxaloacetate carboxy-lyase (adding ITP; phosphoenolpyruvate-forming) (MNXR57656_i), EC 4.1.1.32, 4.1.1.49
   H(+) + CO(2) + phosphoenolpyruvate + IDP <-> ITP(3-) + oxaloacetate  (intracellular)
   Genes: CF0098
   KEGG R00726

8. Succinate:CoA ligase (IDP-forming) (MNXR59181_i), EC 6.2.1.4
   H(+) + phosphate + IDP + succinyl-CoA(5-) <-> CoA + succinate(2-) + ITP(3-)  (intracellular)
   Genes: CF0229 or CF0230
   KEGG R00727

9. Succinate:CoA ligase (ADP-forming) (MNXR4958_i), EC 6.2.1.4, 6.2.1.5
   ADP + phosphate + succinyl-CoA(5-) <-> CoA + succinate(2-) + ATP  (intracellular)
   Genes: CF0229 or CF0230
   KEGG R00405

10. Succinate:CoA ligase (GDP-forming) (MNXR55927_i), EC 6.2.1.4
   H(+) + CoA + succinate(2-) + GTP <-> GDP(2-) + phosphate + succinyl-CoA(5-)  (intracellular)
   Genes: CF0229 or CF0230
   KEGG R00432

11. succinyl-CoA:enzyme N6-(dihydrolipoyl)lysine S-succinyltransferase (MNXR15076_i), EC 2.3.1.61
   dihydrolipoylprotein + succinyl-CoA(5-) <-> CoA + [Dihydrolipoyllysine-residue succinyltransferase] S-succinyldihydrolipoyllysine  (intracellular)
   Genes: CF0586 or CF0789 or CF0081 or CF0587
   KEGG R02570

12. 2-oxoglutarate:ferredoxin oxidoreductase (decarboxylating) (MNXR3972_i), EC 1.2.7.3
   2 H(+) + CO(2) + 2 reduced ferredoxin + succinyl-CoA(5-) <-> CoA + 2 oxidized ferredoxin + 2-oxoglutarate  (intracellular)
   Genes: CF0081 or CF0586 or CF0587 or CF0789
   KEGG R01197

13. pyruvate:ferredoxin 2-oxidoreductase (CoA-acetylating) (MNXR56605_i), EC 1.2.7.-, 1.2.7.1
   H(+) + CO(2) + reduced ferredoxin + acetyl-CoA(4-) <-> CoA + oxidized ferredoxin + pyruvate  (intracellular)
   Genes: CF0081 or CF0529 or CF0530 or CF0531
   KEGG R01196

14. Succinate:ubiquinone oxidoreductase (MNXR35686_i), EC 1.3.5.1
   succinate(2-) + Ubiquinone <-> Ubiquinol + fumarate(2-)  (intracellular)
   Genes: CF0044 or CF0045 or CF0046
   KEGG R02164

15. (S)-malate hydro-lyase (fumarate-forming) (MNXR2338_i), EC 4.2.1.2
   H2O + fumarate(2-) <-> (S)-malate  (intracellular)
   Genes: CF0267 or MetaCyc_GJCG_278_MONOMER
   KEGG R01082

16. (S)-malate:NAD+ oxidoreductase (MNXR3464_i), EC 1.1.1.299, 1.1.1.37, 1.1.1.38
   H(+) + NADH(2-) + oxaloacetate <-> NAD(+) + (S)-malate  (intracellular)
   Genes: CF0282 or MetaCyc_GJCG_294_MONOMER
   KEGG R00342

17. enzyme N6-(dihydrolipoyl)lysine:NAD+ oxidoreductase (MNXR60456_i), EC 1.8.1.4
   H(+) + NADH(2-) + Enzyme N6-(lipoyl)lysine <-> dihydrolipoylprotein + NAD(+)  (intracellular)
   Genes: CF0081 or CF0586 or CF0587 or CF0789 or CF0679 or CF0529 or CF0530 or CF0531
   KEGG R07618

18. acetyl-CoA:enzyme N6-(dihydrolipoyl)lysine S-acetyltransferase (MNXR15075_i), EC 2.3.1.12
   dihydrolipoylprotein + acetyl-CoA(4-) <-> CoA + [Dihydrolipoyllysine-residue acetyltransferase] S-acetyldihydrolipoyllysine  (intracellular)
   Genes: CF0531 or CF0081 or CF0529 or CF0530
   KEGG R02569

19. ATP:oxaloacetate carboxy-lyase (transphosphorylating;phosphoenolpyruvate-forming) (MNXR4383_i), EC 4.1.1.49
   CO(2) + ADP + phosphoenolpyruvate <-> ATP + oxaloacetate  (intracellular)
   Genes: CF0098
   KEGG R00341

20. acetyl-CoA:oxaloacetate C-acetyltransferase (thioester-hydrolysing) (MNXR1298_i), EC 2.3.3.1, 2.3.3.3, 4.1.3.7
   H2O + acetyl-CoA(4-) + oxaloacetate <-> H(+) + CoA + citrate  (intracellular)
   KEGG R00351

21. citrate hydro-lyase (cis-aconitate-forming) (MNXR443_i), EC 4.2.1.3, 4.2.1.4
   H2O + cis-aconitate(3-) <-> citrate  (intracellular)
   KEGG R01325

Genes: CF0529, CF0530, CF0081, CF0531, MetaCyc_GJCG_553_MONOMER, MetaCyc_GJCG_554_MONOMER, CF0586, CF0587, CF0789, CF0679, CF0098, MetaCyc_GJCG_101_MONOMER, CF0229, CF0230, CF0267, MetaCyc_GJCG_278_MONOMER, CF0282, MetaCyc_GJCG_294_MONOMER, CF0044, CF0045, CF0046